ecoli_k12_genome (kshitijtandon/fisabio-gapseq-workshop): pyruvate fermentation to (S)-acetoin
Organism: an organism or community that the file does not name
8 reactions and 6 genes.

- NAD + ACTN ⇌ H+ + NADH + DTYL in the cytosol. Acetoin:NAD+ oxidoreductase (EC 1.1.1.304), encoded by NP_416921.4.
- H+ + 2 Pyruvate → CO2 + ALCTT in the cytosol. pyruvate:pyruvate acetaldehydetransferase (decarboxylating) (EC 2.2.1.6, 4.1.3.18), encoded by NP_414620.1 and (NP_415040.1 or NP_415392.1 or NP_418127.1 or YP_025294.2).
- ALCTT + TPP ⇌ Pyruvate + 2-Hydroxyethyl-ThPP in the cytosol. 2-Acetolactate pyruvate-lyase (carboxylating) (EC 2.2.1.6, 4.1.3.18), encoded by NP_414620.1 and (NP_415040.1 or NP_415392.1 or NP_418127.1 or YP_025294.2).
- H+ + Pyruvate + TPP → CO2 + 2-Hydroxyethyl-ThPP in the cytosol. pyruvate:thiamin diphosphate acetaldehydetransferase (decarboxylating) (EC 1.2.4.1), encoded by NP_414620.1 and (NP_415040.1 or NP_415392.1 or NP_418127.1 or YP_025294.2).
- 2-Hydroxyethyl-ThPP + 2-Oxobutyrate ⇌ TPP + 2-Aceto-2-hydroxybutanoate in the cytosol. (S)-2-Aceto-2-hydroxybutanoate pyruvate-lyase (carboxylating) (EC 2.2.1.6, 4.1.3.18), encoded by NP_414620.1 and (NP_415040.1 or NP_415392.1 or NP_418127.1 or YP_025294.2).
- TPP + (2S)-2-hydroxy-2-methyl-3-oxobutanoate ⇌ Pyruvate + 2-Hydroxyethyl-ThPP in the cytosol. (S)-2-Acetolactate pyruvate-lyase (carboxylating) (EC 2.2.1.6, 4.1.3.18), encoded by NP_414620.1 and (NP_415040.1 or NP_415392.1 or NP_418127.1 or YP_025294.2).
- H+ + Pyruvate + 2-Oxobutyrate → CO2 + 2-Aceto-2-hydroxybutanoate in the cytosol. pyruvate:2-oxobutanoate acetaldehydetransferase (decarboxylating) (EC 2.2.1.6, 4.1.3.18), encoded by NP_414620.1 and (NP_415040.1 or NP_415392.1 or NP_418127.1 or YP_025294.2).
- H+ + 2 Pyruvate → CO2 + (2S)-2-hydroxy-2-methyl-3-oxobutanoate in the cytosol. pyruvate:pyruvate acetaldehydetransferase (decarboxylating) (EC 2.2.1.6, 4.1.3.18), encoded by NP_414620.1 and (NP_415040.1 or NP_415392.1 or NP_418127.1 or YP_025294.2).